Transport, solvent extrusion in an organism or community that the file does not name
Subsystem of SRR9275024.asm1 (Gibbons-Lab/2021_microbiome_course_data), a genome-scale metabolic model of an organism or community that the file does not name. It holds 4 reactions and 2 genes.
The model file names no subsystems; reactions are grouped by the subsystem or pathway that their identifiers have in BiGG, VMH, KEGG or MetaCyc, so a group may be only a fragment of its pathway.

1. Chloramphenicol extrusion via ABC system
   ATP [cytosol] + Chloramphenicol [cytosol] + H2O [cytosol] → ADP [cytosol] + Chloramphenicol [extracellular space] + H+ [cytosol] + Phosphate [cytosol]
   Genes: k141_13_9

2. Formaldehyde extrusion  pp
   Formaldehyde [cytosol] + H+ [periplasm] → Formaldehyde [periplasm] + H+ [cytosol]
   Genes: k141_56_11

3. Indole 3 acetic acid export  periplasm
   H+ [periplasm] + Indole 3 acetate [cytosol] → H+ [cytosol] + Indole 3 acetate [periplasm]

4. Phenylethanol extrusiont via ABC system
   ATP [cytosol] + H2O [cytosol] + Phenylethyl alcohol [cytosol] → ADP [cytosol] + H+ [cytosol] + Phenylethyl alcohol [extracellular space] + Phosphate [cytosol]
   Genes: k141_13_9